Reactions with no subsystem in Olsenella umbonata KHGC19
Subsystem of EMBL GEMs Olsenella umbonata KHGC19, a genome-scale metabolic model of Olsenella umbonata KHGC19. It holds 10 reactions and 8 genes.

1. Alcohol dehydrogenase (propanol), EC 1.1.1.202
   NAD+ + 1-Propanol <-> H+ + NADH + Propanal  (cytosol)
   Genes: WP_091008586.1

2. Alcohol dehydrogenase (butanol) NADP depnedent, EC 1.1.1, 1.1.1.-, 1.1.1.1
   NADP+ + Butanol -> Butanal + H+ + NADPH  (cytosol)
   Genes: WP_078687379.1

3. Cysteine lyase (nadph)
   L-Cysteine + H+ + NADPH -> L-Alanine + Hydrogen sulfide + NADP+  (cytosol)
   Genes: WP_091009477.1

4. Biomass reaction
   0.000215957 10-Formyltetrahydrofolate + 0.497466 L-Alanine + 0.000215957 S-Adenosyl-L-methionine + 0.286451 L-Arginine + 0.233442 L-Asparagine + 0.233442 L-Aspartate + 52.4155 ATP + 0.00504062 Calcium + 0.00504062 Chloride + 0.000557809 CoA + 9.68419e-05 Co2+ + 0.129292 CTP + 0.000686609 Cu2+ + 0.0886878 L-Cysteine + 0.0253397 DATP + 0.0261638 DCTP + 0.0261638 DGTP + 0.0253397 DTTP + 0.000215957 FAD + 0.00650293 Fe2+ + 0.00756142 Fe3+ + 0.254849 L-Glutamine + 0.254849 L-Glutamate + 0.59329 Glycine + 0.208303 GTP + 47.0666 H2O + 0.0917461 L-Histidine + 0.281354 L-Isoleucine + 0.189029 Potassium + 0.436303 L-Leucine + 0.332324 L-Lysine + 0.148832 L-Methionine + 0.00840103 Magnesium + 0.000215957 5,10-Methylenetetrahydrofolate + 0.000669178 Mn2+ + 9.68419e-05 Menaquinol 8 + 0.00177318 NAD+ + 0.000432883 NADP+ + 0.179414 L-Phenylalanine + 0.214074 L-Proline + 0.000215957 Pyridoxal 5'-phosphate + 0.000215957 Riboflavin + 0.208977 L-Serine + 0.004201 Sulfate + 0.000215957 5,6,7,8-Tetrahydrofolate + 0.000215957 Thiamine diphosphate + 0.245675 L-Threonine + 0.0550478 L-Tryptophan + 0.133541 L-Tyrosine + 0.0968419 Undecaprenyl-diphospho-N-acetylmuramoyl-(N-acetylglucosamine)-L-ala-D-glu-meso-2,6-diaminopimeloyl-D-ala-D-ala + 0.139553 UTP + 0.409798 L-Valine + 0.000330231 Zinc -> 52.2462 ADP + 52.2462 H+ + 52.242 Phosphate + 0.749462 Diphosphate  (cytosol)

5. 2-hydroxyhepta-2,4-diene-1,7-dioate isomerase
   2-Hydroxyhepta-2-4-dienedioate <-> 2-Oxohept-3-ene-1,7-dioate  (cytosol)

6. KDOCT, EC 2.7.7.38
   CTP + 3-Deoxy-D-manno-2-octulosonate -> CMP-3-deoxy-D-manno-octulosonate + Diphosphate  (cytosol)

7. NADH oxidase, EC 1.6.3.3
   H+ + NADH + O2 -> Hydrogen peroxide + NAD+  (cytosol)
   Genes: WP_091009423.1 and WP_091009473.1

8. Phosphoglycerate kinase
   3-Phospho-D-glyceroyl phosphate + ADP <-> 3-Phospho-D-glycerate + ATP  (cytosol)
   Genes: WP_091009618.1

9. Ferredoxin : nadp reductase
   H+ + NADH + 2 NADP+ + Ferredoxin (reduced form 4:2) -> NAD+ + 2 NADPH + Ferredoxin (oxidized form 4:2)  (cytosol)
   Genes: WP_091008941.1

10. Pyruvate synthase
   CoA + Pyruvate + Ferredoxin (oxidized form 4:2) <-> Acetyl-CoA + CO2 + H+ + Ferredoxin (reduced form 4:2)  (cytosol)
   Genes: WP_078687227.1